Porphyrin and chlorophyll metabolism in Anaerococcus lactolyticus S7-1-13
Subsystem of 1284686.3 (emmamglass/ProbioticsAndWomensHealth), a genome-scale metabolic model of Anaerococcus lactolyticus S7-1-13. It holds 10 reactions and 16 genes.
The model file names no subsystems; reactions are grouped by the subsystem or pathway that their identifiers have in BiGG, VMH, KEGG or MetaCyc, so a group may be only a fragment of its pathway.
Identifiers like kal:KALB_1452 are KEGG genes, often of other species, which seem to stand in for this genome's matching genes.

reaction | equation | compartment | EC | gene rule | PMID
Anaerobic Cobalt Chelatase | Co2+ + Sirohydrochlorin ⇌ Cobalt-precorrin 2 + 2 H+ | cytosol | 4.99.1.3 | kal:KALB_1452 | -
adenosylcobyric acid synthase (glutamine-hydrolysing) | 4 ATP + 4 L-Glutamine + Adenosyl cobyrinate diamide + 4 H2O ⇌ Adenosylcobyric acid + 4 ADP + 4 L-Glutamate + 4 Phosphate + 4 H+ | cytosol | 6.3.5.10 | lin:cbiP | -
Coproporphyrinogen-Iii:S-Adenosyl-L-Methionine Oxidoreductase(Decarboxylating) | CoproporphyrinogenIII + 2 S-Adenosyl-L-methionine ⇌ ProtoporphyrinogenIX + 2 5'-Deoxyadenosine + 2 CO2 + 2 L-Methionine | cytosol | 1.3.98.3, 1.3.99.22 | apr:Apre_0315 or cad:Curi_c18310 or bht:DIC78_18695 or lsz:JCM16776_1773 or cow:Calow_1332 or shj:SHELI_v1c03030 | -
S-Adenosyl-L-methionine:precorrin-3B C17-methyltransferase | Precorrin 3B + S-Adenosyl-L-methionine ⇌ Precorrin 4 + S-Adenosyl-homocysteine + 2 H+ | cytosol | 2.1.1.131 | fva:FV113G1_14560 | -
precorrin-3B C17-methyltransferase | Cobalt-precorrin 3 + S-Adenosyl-L-methionine ⇌ Cobalt-precorrin 4 + S-Adenosyl-homocysteine + H+ | cytosol | 2.1.1.131 | fva:FV113G1_14560 | -
S-Adenosyl-L-Methionine:Cobalt-Precorrin-5B (C1)-Methyltransferase | Cobalt-precorrin 5B + S-Adenosyl-L-methionine ⇌ Cobalt-precorrin 6 + S-Adenosyl-homocysteine + H+ | cytosol | 2.1.1.195 | fpr:FP2_02770 or fpa:FPR_29210 or pth:PTH_0951 | -
Magnesium-protoporphyrin IX chelatase | Mg + Protoporphyrin + H2O + ATP ⇌ Mg-protoporphyrin IX + ADP + Phosphate + 3 H+ | cytosol | 6.6.1.1 | abri:DFR85_08545 | -
CobT | Dimethylbenzimidazole + Nicotinate ribonucleotide ⇌ H+ + Niacin + alpha-Ribazole 5'-phosphate | cytosol | 2.4.2.21 | bpsa:BBU_1201 | -
alpha-ribazole 5-phosphate phosphatase | alpha-Ribazole 5'-phosphate + H2O → alpha-Ribazole + Phosphate | cytosol | 3.1.3.73 | spoa:EQM13_00815 | -
Ferroxidase, Iron Ii:Oxygen Oxidoreductase | 4 Fe2+ + O2 + 4 H+ ⇌ 4 fe3 + 2 H2O | cytosol | 1.16.3.1 | gau:GAU_3352 | -